Fatty acid biosynthesis in an organism or community that the file does not name
Subsystem of bin17_IDBA_re-assembly_contigs.fa_assembly.RAST.mdl (vicru93/Community-scale-metabolic-modelling-in-AD), a genome-scale metabolic model of an organism or community that the file does not name. It holds 16 reactions and 6 genes.
The model file names no subsystems; reactions are grouped by the subsystem or pathway that their identifiers have in BiGG, VMH, KEGG or MetaCyc, so a group may be only a fragment of its pathway.

1. biotin-carboxyl-carrier-protein:carbon-dioxide ligase (ADP-forming) (rxn06672_c0), EC 6.3.4.14
   ATP + H2CO3 + Holo-[carboxylase] => ADP + Phosphate + H+ + Carboxybiotin-carboxyl-carrier protein  (cytosol)
   Genes: bin17_IDBA_re-assembly_contigs.fa_assembly.RAST.CDS.2972

2. (3R)-3-Hydroxypalmitoyl-[acyl-carrier-protein]:NADP+ oxidoreductase (rxn05336_c0), EC 1.1.1.100, 2.3.1.85, 2.3.1.86
   NADP + R-3-hydroxypalmitoyl-acyl-carrierprotein- <=> NADPH + 3-oxohexadecanoyl-acp  (cytosol)
   Genes: bin17_IDBA_re-assembly_contigs.fa_assembly.RAST.CDS.1226_mRNA and bin17_IDBA_re-assembly_contigs.fa_assembly.RAST.CDS.1226

3. (3R)-3-Hydroxydodecanoyl-[acyl-carrier-protein]:NADP+ oxidoreductase (rxn05340_c0), EC 1.1.1.100, 2.3.1.85, 2.3.1.86
   NADP + D-3-Hydroxydodecanoyl-[acp] <=> NADPH + 3-oxododecanoyl-acp  (cytosol)
   Genes: bin17_IDBA_re-assembly_contigs.fa_assembly.RAST.CDS.1226_mRNA and bin17_IDBA_re-assembly_contigs.fa_assembly.RAST.CDS.1226

4. (3R)-3-Hydroxydecanoyl-[acyl-carrier-protein]:NADP+ oxidoreductase (rxn05338_c0), EC 1.1.1.100, 2.3.1.85, 2.3.1.86
   NADP + (R)-3-Hydroxydecanoyl-[acyl-carrier protein] <=> NADPH + H+ + 3-oxodecanoyl-acp  (cytosol)
   Genes: bin17_IDBA_re-assembly_contigs.fa_assembly.RAST.CDS.1226_mRNA and bin17_IDBA_re-assembly_contigs.fa_assembly.RAST.CDS.1226

5. (3R)-3-Hydroxyhexanoyl-[acyl-carrier-protein]:NADP+ oxidoreductase (rxn05337_c0), EC 1.1.1.100, 2.3.1.85, 2.3.1.86
   NADP + D-3-Hydroxyhexanoyl-[acp] <=> NADPH + 3-Oxohexanoyl-[acp]  (cytosol)
   Genes: bin17_IDBA_re-assembly_contigs.fa_assembly.RAST.CDS.1226_mRNA and bin17_IDBA_re-assembly_contigs.fa_assembly.RAST.CDS.1226

6. (3R)-3-Hydroxybutanoyl-[acyl-carrier protein]:NADP+ oxidoreductase (rxn05339_c0), EC 1.1.1.100, 2.3.1.85, 2.3.1.86
   NADP + (R)-3-Hydroxybutanoyl-[acyl-carrier protein] <=> NADPH + Acetoacetyl-ACP  (cytosol)
   Genes: bin17_IDBA_re-assembly_contigs.fa_assembly.RAST.CDS.1226_mRNA and bin17_IDBA_re-assembly_contigs.fa_assembly.RAST.CDS.1226

7. (3R)-3-Hydroxytetradecanoyl-[acyl-carrier-protein]:NADP+ oxidoreductase (rxn05342_c0), EC 1.1.1.100, 2.3.1.85, 2.3.1.86
   NADP + HMA <=> NADPH + 3-oxotetradecanoyl-acp  (cytosol)
   Genes: bin17_IDBA_re-assembly_contigs.fa_assembly.RAST.CDS.1226_mRNA and bin17_IDBA_re-assembly_contigs.fa_assembly.RAST.CDS.1226

8. Acetyl-CoA:carbon-dioxide ligase (ADP-forming) (rxn00533_c0), EC 6.4.1.2
   ATP + Acetyl-CoA + H2CO3 => ADP + Phosphate + H+ + Malonyl-CoA  (cytosol)
   Genes: bin17_IDBA_re-assembly_contigs.fa_assembly.RAST.CDS.216 or bin17_IDBA_re-assembly_contigs.fa_assembly.RAST.CDS.216

9. Malonyl-CoA:[acyl-carrier-protein] S-malonyltransferase (rxn05465_c0), EC 2.3.1.39, 2.3.1.85, 2.3.1.86
   H+ + Malonyl-CoA + ACP <=> CoA + Malonyl-acyl-carrierprotein-  (cytosol)
   Genes: bin17_IDBA_re-assembly_contigs.fa_assembly.RAST.CDS.104 and bin17_IDBA_re-assembly_contigs.fa_assembly.RAST.CDS.104_mRNA

10. Decanoyl-[acyl-carrier protein]:malonyl-[acyl-carrier-protein] C-acyltransferase (decarboxylating) (rxn05348_c0), EC 2.3.1.86, 2.3.1.85, 2.3.1.41, 2.3.1.180, 2.3.1.179
   Decanoyl-ACP + Malonyl-acyl-carrierprotein- => CO2 + 3-oxododecanoyl-acp + ACP  (cytosol)

11. acetyl-CoA:[acyl-carrier-protein] S-acetyltransferase (rxn05349_c0), EC 2.3.1.86, 2.3.1.85, 2.3.1.180, 2.3.1.179, 2.3.1.38
   Acetyl-CoA + ACP <=> CoA + Acetyl-ACP  (cytosol)
   Genes: bin17_IDBA_re-assembly_contigs.fa_assembly.RAST.CDS.104 and bin17_IDBA_re-assembly_contigs.fa_assembly.RAST.CDS.104_mRNA

12. Acyl-[acyl-carrier-protein]:malonyl-[acyl-carrier-protein] C-acyltransferase (decarboxylating) (rxn05347_c0), EC 2.3.1.86, 2.3.1.85, 2.3.1.41, 2.3.1.180, 2.3.1.179
   Malonyl-acyl-carrierprotein- + Acetyl-ACP => CO2 + Acetoacetyl-ACP + ACP  (cytosol)

13. dodecanoyl-[acyl-carrier-protein]:malonyl-[acyl-carrier-protein] C-acyltransferase (decarboxylating) (rxn05345_c0), EC 2.3.1.86, 2.3.1.85, 2.3.1.41, 2.3.1.180, 2.3.1.179
   Dodecanoyl-ACP + Malonyl-acyl-carrierprotein- => CO2 + 3-oxotetradecanoyl-acp + ACP  (cytosol)

14. (3R)-3-Hydroxyoctanoyl-[acyl-carrier-protein]:NADP+ oxidoreductase (rxn05341_c0), EC 1.1.1.100, 2.3.1.85, 2.3.1.86
   NADP + (R)-3-Hydroxyoctanoyl-[acyl-carrier protein] <=> NADPH + H+ + 3-oxooctanoyl-acp  (cytosol)
   Genes: bin17_IDBA_re-assembly_contigs.fa_assembly.RAST.CDS.1226_mRNA and bin17_IDBA_re-assembly_contigs.fa_assembly.RAST.CDS.1226

15. (3R)-3-Hydroxybutanoyl-[acyl-carrier-protein] hydro-lyase (rxn05331_c0), EC 4.2.1.60, 2.3.1.86, 4.2.1.58, 4.2.1.59, 4.2.1.61, 2.3.1.85
   D-3-Hydroxydodecanoyl-[acp] => H2O + (2E)-Dodecenoyl-[acp]  (cytosol)

16. Dodecanoyl-[acyl-carrier protein]:malonyl-CoA C-acyltransferase(decarboxylating, oxoacyl- and enoyl-reducing) (rxn05324_c0), EC 2.3.1.86, 1.3.1.9
   (2E)-Dodecenoyl-[acp] + NADH + 2 H+ => NAD + Dodecanoyl-ACP  (cytosol)

Genes: bin17_IDBA_re-assembly_contigs.fa_assembly.RAST.CDS.2972, bin17_IDBA_re-assembly_contigs.fa_assembly.RAST.CDS.1226_mRNA, bin17_IDBA_re-assembly_contigs.fa_assembly.RAST.CDS.1226, bin17_IDBA_re-assembly_contigs.fa_assembly.RAST.CDS.104, bin17_IDBA_re-assembly_contigs.fa_assembly.RAST.CDS.104_mRNA, bin17_IDBA_re-assembly_contigs.fa_assembly.RAST.CDS.216